Ascorbate and aldarate metabolism in an organism or community that the file does not name
Subsystem of 1496.5986.PATRIC.KEGGprot.bhi (csbl/cdifficile_diet_interactions), a genome-scale metabolic model of an organism or community that the file does not name. It holds 5 reactions and 16 genes.
The model file names no subsystems; reactions are grouped by the subsystem or pathway that their identifiers have in BiGG, VMH, KEGG or MetaCyc, so a group may be only a fragment of its pathway.
Identifiers like sga:GALLO_2114 are KEGG genes, often of other species, which seem to stand in for this genome's matching genes.

- L-Ascorbate + Protein N-pros-phosphohistidine <-> L-Ascorbate 6-phosphate + Protein histidine in the cytosol. rxn07486 (EC 2.7.1.69), encoded by sga:GALLO_2114 or jpo:G7058_03720 or cdf:CD630_36300 or pih:UB51_09680 or bcir:C2I06_15950 or dpm:FNV33_02195 or lcz:LCAZH_2715 or stb:SGPB_1907 or pdc:CDIF630_02804 or cdf:CD630_36290 or cdf:CD630_25550 or crn:CAR_c15250.
- 5-Dehydro-4-deoxy-D-glucarate <-> Tartronate semialdehyde + Pyruvate in the cytosol. 5-Dehydro-4-deoxy-D-glucarate tartronate-semialdehyde-lyase (EC 4.1.2.20), encoded by cdc:CD196_1881.
- Pyruvate + Tartronate semialdehyde <-> 2-Dehydro-3-deoxy-D-glucarate in the cytosol. rxn02346 (EC 4.1.2.20), encoded by cdc:CD196_1881.
- L-Galactose + NAD <-> L-Galactono-1,4-lactone + NADH + H+ in the cytosol. L-Galactose:Nad+ 1-Oxidoreductase (EC 1.1.1.122, 1.1.1.316), encoded by rxy:Rxyl_3006 or pbk:Back11_08380.
- Glucurone + 2 H2O + NAD <-> D-Glucarate + NADH + 3 H+ in the cytosol. D-Glucuronolactone:NAD+ oxidoreductase (EC 1.2.1.3), encoded by cdf:CD630_22060.

Genes: sga:GALLO_2114, jpo:G7058_03720, cdf:CD630_36300, pih:UB51_09680, bcir:C2I06_15950, dpm:FNV33_02195, lcz:LCAZH_2715, stb:SGPB_1907, pdc:CDIF630_02804, cdf:CD630_36290, cdf:CD630_25550, crn:CAR_c15250, cdc:CD196_1881, rxy:Rxyl_3006, pbk:Back11_08380, cdf:CD630_22060